Cardiolipin Biosynthesis CL(14:0/a-15:0/a-21:0/23:0) (SMP0221723)

Organism: Homo sapiens
Category: Metabolite Pathway / Metabolic

Reactions among these elements:
1. Dihydroxyacetone phosphate + NADH => Glycerol 3-phosphate + NAD; catalysed by Glycerol-3-phosphate dehydrogenase [NAD(+)], cytoplasmic (GPD1)
2. CDP-DG(14:0/18:1(9Z)) + Glycerol 3-phosphate => PGP(14:0/18:1(9Z)) + Cytidine monophosphate; catalysed by CDP-diacylglycerol--glycerol-3-phosphate 3-phosphatidyltransferase, mitochondrial
3. Tetradecanoyl-CoA  + Glycerol 3-phosphate => Coenzyme A + LysoPA(14:0/0:0); catalysed by Glycerol-3-phosphate acyltransferase (GPAM), glycerol-3-phosphate acyltransferase
4. LysoPA(14:0/0:0) + Oleoyl-CoA => Coenzyme A + PA(14:0/18:1(9Z)); catalysed by 1-Acyl-sn-glycerol-3-phosphate acyltransferase epsilon

Proteins:
Glycerol-3-phosphate dehydrogenase [NAD(+)], cytoplasmic (GPD1, P21695); 1-Acyl-sn-glycerol-3-phosphate acyltransferase epsilon (AGPAT5, Q9NUQ2); Phosphatidate cytidylyltransferase 2 (CDS2, O95674); CDP-diacylglycerol--glycerol-3-phosphate 3-phosphatidyltransferase, mitochondrial (PGS1, Q32NB8); Phosphatidylglycerophosphatase and protein-tyrosine phosphatase 1 (PTPMT1, Q8WUK0); Cardiolipin synthase (CRLS1, Q9UJA2); Glycerol-3-phosphate acyltransferase

Genes in the diagram:
GPAM

Metabolites:
CDP-DG(14:0/18:1(9Z)); Coenzyme A; Cytidine monophosphate; Cytidine triphosphate; Dihydroxyacetone phosphate; Glycerol 3-phosphate; Hydrogen Ion; LysoPA(14:0/0:0); NAD; NADH; Oleoyl-CoA; PA(14:0/18:1(9Z)); PG(16:0/16:0); PGP(14:0/18:1(9Z)); Phosphate; Pyrophosphate; Tetradecanoyl-CoA ; Water

Description:
Cardiolipin (CL) is an important component of the inner mitochondrial membrane where it constitutes about 20% of the total lipid composition. It is essential for the optimal function of numerous enzymes that are involved in mitochondrial energy metabolism (Wikipedia). Cardiolipin biosynthesis occurs mainly in the mitochondria, but there also exists an alternative synthesis route for CDP-diacylglycerol that takes place in the endoplasmic reticulum. This second route may supplement this pathway. All membrane-localized enzymes are coloured dark green in the image. First, dihydroxyacetone phosphate (or glycerone phosphate) from glycolysis is used by the cytosolic enzyme glycerol-3-phosphate dehydrogenase [NAD(+)] to synthesize sn-glycerol 3-phosphate. Second, the mitochondrial outer membrane enzyme glycerol-3-phosphate acyltransferase esterifies an acyl-group to the sn-1 position of sn-glycerol 3-phosphate to form 1-acyl-sn-glycerol 3-phosphate (lysophosphatidic acid or LPA). Third, the enzyme 1-acyl-sn-glycerol-3-phosphate acyltransferase converts LPA into phosphatidic acid (PA or 1,2-diacyl-sn-glycerol 3-phosphate) by esterifying an acyl-group to the sn-2 position of the glycerol backbone. PA is then transferred to the inner mitochondrial membrane to continue cardiolipin synthesis. Fourth, magnesium-dependent phosphatidate cytidylyltransferase catalyzes the conversion of PA into CDP-diacylglycerol. Fifth, CDP-diacylglycerol--glycerol-3-phosphate 3-phosphatidyltransferase synthesizes phosphatidylglycerophosphate (PGP). Sixth, phosphatidylglycerophosphatase and protein-tyrosine phosphatase dephosphorylates PGP to form phosphatidylglycerol (PG). Last, cardiolipin synthase catalyzes the synthesis of cardiolipin by transferring a phosphatidyl group from a second CDP-diacylglycerol to PG. It requires a divalent metal cation cofactor.

References:
PMID 16678169, PMID 21173190, PMID 22409430, PMID 18238778, PMID 24549054, PMID 7772607, PMID 14702039, PMID 17974005